# Sulfur cycle - Verrucosispora sp. NA02020
KEGG pathway ver01320
Organism: Verrucosispora sp. NA02020 (Prokaryotes > Bacteria > Actinomycetota > Micromonospora)
The steps and any description are KEGG's general ones. This genome's genes are matched to them by orthology.
Class: Pathway map

[Assimilatory sulfate reduction, sulfate => H2S (module M00176, partly present)]
(1) Sulfate => Adenylyl sulfate. ATP + Sulfate <=> Diphosphate + Adenylyl sulfate (R00529, EC 2.7.7.4). Catalysed by sulfate adenylyltransferase subunit 1: HUT12_04085; sulfate adenylyltransferase subunit 2: cysD (HUT12_04080); sulfate adenylyltransferase: cysC (HUT12_27725).
(2) Adenylyl sulfate => 3'-Phosphoadenylyl sulfate. Reaction R00509. No gene is listed for this step.
(3) 3'-Phosphoadenylyl sulfate => Sulfite. Thioredoxin + 3'-Phosphoadenylyl sulfate <=> Thioredoxin disulfide + Sulfite + Adenosine 3',5'-bisphosphate (R02021, EC 1.8.4.8). Catalysed by phosphoadenosine phosphosulfate reductase: HUT12_27245.
(4) Sulfite => Hydrogen sulfide. Hydrogen sulfide + 6 Oxidized ferredoxin + 3 H2O <=> Sulfite + 6 Reduced ferredoxin + 6 H+ (R00859, EC 1.8.7.1). Catalysed by sulfite reductase (ferredoxin): HUT12_27255.
